Arginine and proline metabolism - Brachyspira hyodysenteriae B204
KEGG pathway bhyb00330
Organism: Brachyspira hyodysenteriae B204 (Prokaryotes > Bacteria > Spirochaetota > Brachyspira)
Genes are placed on KEGG's reference pathway by orthology. The organism may not use every step.
Only part of this genome's gene assignments is listed here.
Class: Metabolism > Amino acid metabolism

## Proline biosynthesis, glutamate => proline (module M00015, complete in this genome)
1) L-Glutamate => L-Glutamyl 5-phosphate. ATP + L-Glutamate <=> ADP + L-Glutamyl 5-phosphate (R00239, EC 2.7.2.11). Catalysed by glutamate 5-kinase: proB (B204_000510).
2) L-Glutamyl 5-phosphate => L-Glutamate 5-semialdehyde. Reaction R03313.
3) L-Glutamate 5-semialdehyde <=> (S)-1-Pyrroline-5-carboxylate. L-Glutamate 5-semialdehyde <=> (S)-1-Pyrroline-5-carboxylate + H2O (R03314). Non-enzymatic.
4) (S)-1-Pyrroline-5-carboxylate <=> L-Proline. L-Proline + NADP+ <=> (S)-1-Pyrroline-5-carboxylate + NADPH + H+ (R01251, EC 1.5.1.2). Catalysed by pyrroline-5-carboxylate reductase: proC (B204_000513).

## Further reactions
(S)-1-Pyrroline-5-carboxylate <=> L-Proline. L-Proline + NAD+ <=> (S)-1-Pyrroline-5-carboxylate + NADH + H+ (R01248, EC 1.5.1.2). Catalysed by pyrroline-5-carboxylate reductase: proC.
L-1-Pyrroline-3-hydroxy-5-carboxylate => Hydroxyproline. Hydroxyproline + NAD+ <=> L-1-Pyrroline-3-hydroxy-5-carboxylate + NADH + H+ (R03291, EC 1.5.1.2). Catalysed by pyrroline-5-carboxylate reductase: proC.
L-1-Pyrroline-3-hydroxy-5-carboxylate => Hydroxyproline. Hydroxyproline + NADP+ <=> L-1-Pyrroline-3-hydroxy-5-carboxylate + NADPH + H+ (R03293, EC 1.5.1.2). Catalysed by pyrroline-5-carboxylate reductase: proC.

## Modules complete in this genome
Proline biosynthesis, glutamate => proline (M00015)
